Membrane bioenergetics in Bacillus subtilis subsp. subtilis str. 168
Subsystem of ul2_transposed_filled_constrained (YahyaFarooqi/AntiGEM), a genome-scale metabolic model of Bacillus subtilis subsp. subtilis str. 168. It holds 3 reactions and 10 genes.
The model file names no subsystems; reactions are grouped by the subsystem or pathway that their identifiers have in BiGG, VMH, KEGG or MetaCyc, so a group may be only a fragment of its pathway.

- 2 Ferricytochrome c C42H50FeN8O6S2 [cytosol] + H+ [cytosol] + Menaquinol 7 [cytosol] => 2 Ferrocytochrome c C42H50FeN8O6S2 [cytosol] + 3 H+ [extracellular space] + Menaquinone 7 [cytosol]. Cytochrome c reductase  menaquinol 7 3 protons, encoded by qcrA [BSU22560] and qcrB [BSU22550] and qcrC [BSU22540].
- 2 Ferrocytochrome c C42H50FeN8O6S2 [cytosol] + 6 H+ [cytosol] + 0.5 O2 [cytosol] => 2 Ferricytochrome c C42H50FeN8O6S2 [cytosol] + H2O [cytosol] + 4 H+ [extracellular space]. Cytochrome c oxidase  He   2 (EC 1.9.3.1), encoded by ctaC [BSU14890] and ctaD [BSU14900] and ctaE [BSU14910] and ctaF [BSU14920].
- H+ + Menaquinone 7 + Nicotinamide adenine dinucleotide - reduced => Menaquinol 7 + Nicotinamide adenine dinucleotide in the cytosol. NADH dehydrogenase  Menaquinone 7  no proton, encoded by yutJ [BSU32200] or ndh [BSU12290] or yumB [BSU32100].